A KEGG organism pathway
Organism: Caulobacter vibrioides CB15 (Prokaryotes > Bacteria > Alphaproteobacteria > Caulobacter)
Projected from a reference pathway through KEGG orthologs, so not all of it need apply to this organism.

Genes:
* CC_0502: DNA-directed RNA polymerase, beta subunit [K03043; EC 2.7.7.6]
* CC_0503: DNA-directed RNA polymerase, beta' subunit [K03046; EC 2.7.7.6]
* CC_1272: DNA-directed RNA polymerase, alpha subunit [K03040; EC 2.7.7.6]
* CC_1552: DNA-directed RNA polymerase, omega subunit [K03060; EC 2.7.7.6]

This pathway is RNA polymerase - Caulobacter vibrioides CB15.
KEGG pathway ccr03020
Class: Genetic Information Processing > Transcription
